One subsystem of KBase model GCF_000011905.1, a genome-scale metabolic model of Dehalococcoides mccartyi 195: 39 reactions and 18 genes.
The model file names no subsystems; reactions are grouped by the subsystem or pathway that their identifiers have in BiGG, VMH, KEGG or MetaCyc, so a group may be only a fragment of its pathway.

1. Lead (Pb+2) ABC transporter
   H2O [cytosol] + ATP [cytosol] + Pb [cytosol] => ADP [cytosol] + Phosphate [cytosol] + H+ [cytosol] + Pb [extracellular space]
   Genes: DET_RS04960

2. oligopeptide-transporting ATPase, EC 3.6.3.23, 3.A.1.5.-
   H2O [cytosol] + ATP [cytosol] + L-alanylglycine [extracellular space] => ADP [cytosol] + Phosphate [cytosol] + H+ [cytosol] + L-alanylglycine [cytosol]
   Genes: DET_RS03045

3. Dipeptide transport via ABC system (ala-thr), EC 3.A.1.5.-
   H2O [cytosol] + ATP [cytosol] + ala-L-Thr-L [extracellular space] => ADP [cytosol] + Phosphate [cytosol] + H+ [cytosol] + ala-L-Thr-L [cytosol]
   Genes: DET_RS03045

4. phosphate ABC transporter permease protein
   PPi [cytosol] + H+ [cytosol] => PPi [extracellular space] + H+ [extracellular space]
   Genes: DET_RS00155

5. Dipeptide transport via ABC system (ala-glu), EC 3.A.1.5.-
   H2O [cytosol] + ATP [cytosol] + ala-L-glu-L [extracellular space] => ADP [cytosol] + Phosphate [cytosol] + H+ [cytosol] + ala-L-glu-L [cytosol]
   Genes: DET_RS03045

6. oligopeptide-transporting ATPase, EC 3.6.3.23, 3.A.1.5.-
   H2O [cytosol] + ATP [cytosol] + Cys-Gly [extracellular space] => ADP [cytosol] + Phosphate [cytosol] + H+ [cytosol] + Cys-Gly [cytosol]
   Genes: DET_RS03045

7. Ammonia transport via diffusion
   NH3 [extracellular space] <=> NH3 [cytosol]
   Genes: DET_RS05820

8. oligopeptide-transporting ATPase, EC 3.6.3.23, 3.A.1.5.-
   H2O [cytosol] + ATP [cytosol] + Gly-Met [extracellular space] => ADP [cytosol] + Phosphate [cytosol] + H+ [cytosol] + Gly-Met [cytosol]
   Genes: DET_RS03045

9. oligopeptide-transporting ATPase, EC 3.6.3.23, 3.A.1.5.-
   H2O [cytosol] + ATP [cytosol] + ala-L-asp-L [extracellular space] => ADP [cytosol] + Phosphate [cytosol] + H+ [cytosol] + ala-L-asp-L [cytosol]
   Genes: DET_RS03045

10. Gly-Phe ABC transporters, EC 3.A.1.5.-
   H2O [cytosol] + ATP [cytosol] + Gly-Phe [extracellular space] => ADP [cytosol] + Phosphate [cytosol] + H+ [cytosol] + Gly-Phe [cytosol]
   Genes: DET_RS03045

11. Gly-Cys ABC transporters, EC 3.A.1.5.-
   H2O [cytosol] + ATP [cytosol] + Gly-Cys [extracellular space] => ADP [cytosol] + Phosphate [cytosol] + H+ [cytosol] + Gly-Cys [cytosol]
   Genes: DET_RS03045

12. oligopeptide-transporting ATPase, EC 3.6.3.23, 3.A.1.5.-
   H2O [cytosol] + ATP [cytosol] + Gly-Gln [extracellular space] => ADP [cytosol] + Phosphate [cytosol] + H+ [cytosol] + Gly-Gln [cytosol]
   Genes: DET_RS03045

13. ATP phosphohydrolase (vitamin B12-importing), EC 3.6.3.33
   H2O [cytosol] + ATP [cytosol] + Vitamin B12r [extracellular space] => ADP [cytosol] + Phosphate [cytosol] + H+ [cytosol] + Vitamin B12r [cytosol]
   Genes: DET_RS03435 and DET_RS06065 and DET_RS03585 and DET_RS03425 and DET_RS03420 and DET_RS03590 and DET_RS03595

14. Arsenate transporter
   Arsenate [cytosol] => Arsenate [extracellular space]
   Genes: DET_RS04740

15. Inorganic phosphate transporter, EC 2.A.20.-.-
   Phosphate [cytosol] + H+ [cytosol] => Phosphate [extracellular space] + H+ [extracellular space]
   Genes: DET_RS00155

16. ZN2t4
   Zn2+ [cytosol] + H+ [extracellular space] + K+ [extracellular space] <=> Zn2+ [extracellular space] + H+ [cytosol] + K+ [cytosol]
   Genes: DET_RS00145

17. Gly-Try ABC transporters, EC 3.A.1.5.-
   H2O [cytosol] + ATP [cytosol] + Gly-Tyr [extracellular space] => ADP [cytosol] + Phosphate [cytosol] + H+ [cytosol] + Gly-Tyr [cytosol]
   Genes: DET_RS03045

18. Proton sodium antiport
   H+ [cytosol] + Na+ [extracellular space] <=> H+ [extracellular space] + Na+ [cytosol]
   Genes: DET_RS08310 or DET_RS03775 or DET_RS03775

19. cobalt transport in/out via permease (no H+)
   Co2+ [cytosol] <=> Co2+ [extracellular space]
   Genes: DET_RS02320 and corA

20. oligopeptide-transporting ATPase, EC 3.6.3.23, 3.A.1.5.-
   H2O [cytosol] + ATP [cytosol] + Ala-Leu [extracellular space] => ADP [cytosol] + Phosphate [cytosol] + H+ [cytosol] + Ala-Leu [cytosol]
   Genes: DET_RS03045

21. cadminum transport out via antiport
   H+ [extracellular space] + K+ [extracellular space] + Cd2+ [cytosol] <=> H+ [cytosol] + K+ [cytosol] + Cd2+ [extracellular space]
   Genes: DET_RS00145

22. oligopeptide-transporting ATPase, EC 3.6.3.23
   H2O [cytosol] + ATP [cytosol] + gly-asp-L [extracellular space] => ADP [cytosol] + Phosphate [cytosol] + H+ [cytosol] + gly-asp-L [cytosol]
   Genes: DET_RS03045

23. Dipeptide transport via ABC system (gly-pro-L), EC 3.A.1.5.-
   H2O [cytosol] + ATP [cytosol] + gly-pro-L [extracellular space] => ADP [cytosol] + Phosphate [cytosol] + H+ [cytosol] + gly-pro-L [cytosol]
   Genes: DET_RS03045

24. Gly-Leu ABC transporters, EC 3.A.1.5.-
   H2O [cytosol] + ATP [cytosol] + Gly-Leu [extracellular space] => ADP [cytosol] + Phosphate [cytosol] + H+ [cytosol] + Gly-Leu [cytosol]
   Genes: DET_RS03045

25. Biotin ABC transporter
   H2O [cytosol] + ATP [cytosol] + BIOT [extracellular space] => ADP [cytosol] + Phosphate [cytosol] + H+ [cytosol] + BIOT [cytosol]
   Genes: DET_RS06115

26. O2 transport via diffusion
   O2 [extracellular space] <=> O2 [cytosol]

27. Vitamin ABC transport
   H2O [cytosol] + ATP [cytosol] + Vitamin B12 [extracellular space] => ADP [cytosol] + Phosphate [cytosol] + H+ [cytosol] + Vitamin B12 [cytosol]
   Genes: DET_RS03435 and DET_RS06065 and DET_RS03585 and DET_RS03425 and DET_RS03590 and DET_RS03420 and DET_RS03595

28. Dipeptide transport via ABC system (gly-glu)
   H2O [cytosol] + ATP [cytosol] + gly-glu-L [extracellular space] => ADP [cytosol] + Phosphate [cytosol] + H+ [cytosol] + gly-glu-L [cytosol]
   Genes: DET_RS03045

29. oligopeptide-transporting ATPase, EC 3.6.3.23, 3.A.1.5.-
   H2O [cytosol] + ATP [cytosol] + Ala-Gln [extracellular space] => ADP [cytosol] + Phosphate [cytosol] + H+ [cytosol] + Ala-Gln [cytosol]
   Genes: DET_RS03045

30. Dipeptide transport via ABC system (met-ala), EC 3.A.1.5.-
   H2O [cytosol] + ATP [cytosol] + met-L-ala-L [extracellular space] => ADP [cytosol] + Phosphate [cytosol] + H+ [cytosol] + met-L-ala-L [cytosol]
   Genes: DET_RS03045

31. Dipeptide transport via ABC system (gly-asn), EC 3.A.1.5.-
   H2O [cytosol] + ATP [cytosol] + gly-asn-L [extracellular space] => ADP [cytosol] + Phosphate [cytosol] + H+ [cytosol] + gly-asn-L [cytosol]
   Genes: DET_RS03045

32. oligopeptide-transporting ATPase, EC 3.6.3.23, 3.A.1.5.-
   H2O [cytosol] + ATP [cytosol] + Ala-His [extracellular space] => ADP [cytosol] + Phosphate [cytosol] + H+ [cytosol] + Ala-His [cytosol]
   Genes: DET_RS03045

33. CO2 transporter via diffusion
   CO2 [extracellular space] <=> CO2 [cytosol]

34. sulfate transport in via proton symport, EC 2.A.53.-.-
   Sulfate [extracellular space] + H+ [extracellular space] => Sulfate [cytosol] + H+ [cytosol]

35. chlorideion transport out via diffusion
   Cl- [extracellular space] => Cl- [cytosol]

36. Copper transport via ABC system
   H2O [cytosol] + ATP [cytosol] + Cu2+ [extracellular space] => ADP [cytosol] + Phosphate [cytosol] + Cu2+ [cytosol] + H+ [cytosol]
   Genes: DET_RS04960

37. Copper-transporting ATPase, EC 3.6.3.-, 3.6.3.4, 3.A.3.-.-
   H2O [cytosol] + ATP [cytosol] + Cu2+ [cytosol] => ADP [cytosol] + Phosphate [cytosol] + Cu2+ [extracellular space] + H+ [cytosol]
   Genes: DET_RS04960

38. Mg2+-importing ATPase, EC 3.6.3.2, 7.2.2.m
   H2O [cytosol] + ATP [cytosol] + Mg [extracellular space] => ADP [cytosol] + Phosphate [cytosol] + H+ [cytosol] + Mg [cytosol]

39. magnesium transport in/out via permease (no H+), EC 1.A.35.-.-
   Mg [cytosol] <=> Mg [extracellular space]
   Genes: DET_RS02320 and corA

Genes: DET_RS04960, DET_RS03045, DET_RS00155, DET_RS05820, DET_RS03435, DET_RS06065, DET_RS03585, DET_RS03425, DET_RS03420, DET_RS03590, DET_RS03595, DET_RS04740, DET_RS00145, DET_RS08310, DET_RS03775, DET_RS02320, corA, DET_RS06115

Subsystem: Transport